Reactions with no subsystem in Blautia obeum
Subsystem of 40520.94 (emmamglass/ProbioticsAndWomensHealth), a genome-scale metabolic model of Blautia obeum. It holds 91 reactions and 160 genes.
Identifiers like mev:Metev_1574 are KEGG genes, often of other species, which seem to stand in for this genome's matching genes.

- 2 GTP <=> 2 PPi + 2 H+ + cdiGMP in the cytosol. Pled (EC 2.7.7.65), encoded by mev:Metev_1574 or mhaz:BHR79_03895 or kal:KALB_2852 or ren:EF513_01335 or mpy:Mpsy_1340 or gba:J421_5886 or six:BSY16_1521 or ddf:DEFDS_0225 or pdc:CDIF630_00650 or mbu:Mbur_2108 or cale:FDN13_13375 or gct:GC56T3_2533 or nmu:Nmul_A2693 or gba:J421_2715 or msd:MYSTI_04949 or cpaf:C6V80_04745 or sfu:Sfum_0719 or tjr:TherJR_1765 or kst:KSMBR1_1896 or wsu:WS0344 or mzi:HWN40_09105 or dei:C4375_17490 or ppsc:EHS13_20670 or nam:NAMH_1049 or pfla:Pflav_040780 or dsa:Desal_0543 or rbe:RBE_0973 or paco:AACT_1468 or nap:C3L23_05350 or gsb:GSUB_10625 or llu:AKJ09_09510 or ddf:DEFDS_0973 or afw:Anae109_2257 or orm:HTY61_05640 or caby:Cabys_1929 or caby:Cabys_1654 or rcc:RCA_01295 or hyo:NNO_1164 or syne:Syn6312_2165 or ppsc:EHS13_33865 or hoh:Hoch_2371 or mgm:Mmc1_2943.
- H2O + cdiGMP <=> 5'-Phosphoguanylyl(3'->5')guanosine + H+ in the cytosol. Phosphodiesterase (Misleading) (EC 3.1.4.52), encoded by kna:B0W47_00965.
- H2O + 2 NAD + L-Histidinol <=> 2 NADH + 3 H+ + L-Histidine in the cytosol. Histidinol dehydrogenase (EC 1.1.1.23), encoded by rob:CK5_26350.
- 0.5 L-Alanine + 0.25 L-Arginine + 0.5 L-Asparagine + 0.5 L-Aspartate + 0.05 L-Cysteine + 0.25 L-Glutamine + 0.5 L-Glutamate + 0.5 Glycine + 0.05 L-Histidine + 0.5 L-Isoleucine + 0.5 L-Leucine + 0.5 L-Lysine + 0.25 L-Methionine + 0.5 L-Phenylalanine + 0.25 L-Proline + 0.5 L-Serine + 0.5 L-Threonine + 0.05 L-Tryptophan + 0.25 L-Tyrosine + 0.5 L-Valine + H2O + 20 ATP => Protein biosynthesis + 20 ADP + 20 Phosphate in the cytosol. Protein biosynthesis, no gene assigned.
- 0.4 Protein biosynthesis + 0.15 RNA transcription + 0.05 DNA replication + 0.05 Lipid + 0.2 Cofactor Pool + 20 H2O + 20 ATP => Biomass + 20 ADP + 20 Phosphate in the cytosol. Biomass Reaction, no gene assigned.
- NADP + H2S + 3 H2O <=> NADPH + Sulfite + 5 H+ in the cytosol. Hydrogen Sulfide Nadp Oxidoreductase, encoded by rob:CK5_24460 or tsh:Tsac_1655 or blab:EYS05_07395 or blab:EYS05_07390 or blab:EYS05_07385.
- H2S2O3 + O-Acetyl-L-serine + trdrd <=> Acetate + H+ + Sulfite + L-Cysteine + trdox in the cytosol. O3-Acetyl-L-serine acetate-lyase (adding hydrogen sulfide) (EC 2.5.1.47, 2.5.1.49), encoded by rob:CK5_24180 or pfla:Pflav_073950 or blab:EYS05_06510 or rob:CK5_12490 or rob:CK5_24170.
- Citrate <=> Acetate + Oxaloacetate in the cytosol. Citrate Oxaloacetate-Lyase (Forming Acetate From The Pro-S Carboxymethyl Group Of Citrate) (EC 4.1.3.6), encoded by lacy:A4V08_16180.
- Starch <=> Dextrin in the cytosol. Alpha-Amylase, Amy3, Putative / 1,4-Alpha-D-Glucan Glucanohydrolase, Putative (EC 3.2.1.1), encoded by ruj:E5Z56_01315.
- tRNA uridine + C15812 + ATP <=> tRNA containing s2U + C15811 + PPi + AMP in the cytosol. [enzyme]-S-sulfanylcysteine:tRNA-uridine sulfurtransferase(ATP-hydrolysing) (EC 2.8.1.4), encoded by rxy:Rxyl_1354 or rob:CK5_31780.
- Cyanoglycoside + H2O <=> Cyanohydrin + D-Glucose in the cytosol. Cyanoglycoside glucohydrolase (EC 3.2.1.21), encoded by rob:CK5_11310 or rob:CK5_19840 or now:GBF35_11770 or rob:CK5_07370 or rob:CK5_16390 or rob:CK5_19830.
- D-Glucose + Galactose => LACT + H2O in the cytosol. B-Galactosidase (EC 3.2.1.108, 3.2.1.23), encoded by lrs:PX52LOC_03356 or rob:CK5_11300 or alus:STSP2_02529 or rob:CK5_36690.
- UDP-galactose + ALPHA-D-GLUCOSE <=> UDP + LACT in the cytosol. UDP-galactose:D-glucose 4-beta-D-galactotransferase (EC 2.4.1.22), no gene assigned.
- N-Acetylmuramoyl-Ala + H2O <=> N-Acetyl-D-muramoate + L-Alanine in the cytosol. N-Acetylmuramoyl-Ala amidohydrolase (EC 3.5.1.28), encoded by scg:SCI_1345 or kzo:NCTC404_02059 or pep:AQ505_07115 or cth:Cthe_0605 or rob:CK5_21090 or acit:HPK19_19540 or rob:CK5_28960 or soi:I872_06310 or pth:PTH_1011 or blab:EYS05_13710 or ssa:SSA_0257 or rob:CK5_17810 or bai:BAA_5501 or roc:HF520_02550 or emt:CPZ25_009740 or cbf:CLI_3252.
- CTP + tRNA with a 3' cytidine <=> tRNA with a 3' CC + PPi + H+ in the cytosol. CTP:tRNA cytidylyltransferase (EC 2.7.7.72), encoded by rob:CK5_21160.
- tRNA with a 3' CC + ATP <=> tRNA with a 3' CCA end + PPi + H+ in the cytosol. ATP:tRNA adenylyltransferase (EC 2.7.7.72), encoded by rob:CK5_21160.
- H2O + Melibiose <=> Galactose + ALPHA-D-GLUCOSE in the cytosol. Melibiose Galactohydrolase (Glc-A), encoded by bpro:PMF13cell1_01634 or taz:TREAZ_0999.
- [Protein]-L-serine + UDP-N-acetylglucosamine <=> [Protein]-3-O-(N-acetyl-D-glucosaminyl)-L-serine + UDP in the cytosol. UDP-N-acetyl-D-glucosamine:protein-O-beta-N-acetyl-D-glucosaminyl transferase (EC 2.4.1.255), encoded by aba:Acid345_4728.
- 2-Dehydro-D-galactonate + NADP <=> 2,5-diketo-D-gluconate + NADPH + H+ in the cytosol. 2-dehydro-L-idonate:NADP+ 5-oxidoreductase (EC 1.1.1.274), encoded by ldn:H9L06_03800 or asg:FB03_06435.
- Citrate <=> Isocitrate in the cytosol. Aconitate Hydratase, Glyoxysome (EC 4.2.1.3), encoded by rob:CK5_15260.
- Base Q + tRNA guanine <=> tRNA queuine + Guanine in the cytosol. tRNA-guanine:queuine tRNA-ribosyltransferase (EC 2.4.2.29), encoded by rob:CK5_23540 or psf:PSE_3210.
- H2O + NAD + UDP-glucose => NADH + 4 H+ + UDPglucuronate in the cytosol. Udp Glucose Nad 6 Oxidoreductase, encoded by blab:EYS05_00955 or rho:RHOM_03120.
- N-Acetyl-beta-D-galactosaminyl-(1->4)-beta-D- glucuronosylproteoglycan + UDPglucuronate <=> beta-D-Glucuronosyl-(1->3)-N-acetyl-beta-D-galactosaminyl-(1->4)- beta-D-glucuronosylproteoglycan + UDP in the cytosol. Alpha-D-Glucuronate:N-Acetyl-Beta-D-Galactosaminyl-(1->4)-Beta-D-Glucuronosyl-Proteoglycan 3-Beta-Glucuronosyltransferase (EC 2.4.1.226), encoded by ifl:C1H71_08995 or this:HZT40_01820 or fbl:Fbal_0446 or pul:NT08PM_0488.
- Adenosine 3-5-bisphosphate + H2O => Phosphate + AMP in the cytosol. 3'(2'),5'-BISPHOSPHATE-NUCLEOTIDASE-RXN (EC 3.1.3.7), encoded by rob:CK5_29820 or kst:KSMBR1_2007 or dat:HRM2_10850 or cfm:BJL90_16310.
- Monocarboxylic acid amide + H2O <=> NH3 + Carboxylic acid in the cytosol. Monocarboxylic acid amide amidohydrolase (EC 3.5.1.4), encoded by vei:Veis_0353 or lagg:B0E33_10030.
- Se-Adenosylselenohomocysteine + H2O <=> Selenohomocysteine + Adenosine in the cytosol. Se-Adenosylselenohomocysteine hydrolase (EC 3.3.1.1), encoded by stl:stu0293.
- Vitamin K + NADH + H+ <=> Reduced Vitamin K + NAD in the cytosol. NADH:(quinone-acceptor) oxidoreductase (EC 1.6.5.2), encoded by tje:TJEJU_3584 or dat:HRM2_16600 or nth:Nther_0880 or bcz:BCE33L3002 or pcm:AY601_1670.
- Selenomethionine + H2O + ATP <=> Se-Adenosylselenomethionine + Phosphate + PPi + H+ in the cytosol. Atp:L-Selenomethione S-Adenosyltransferase (EC 2.5.1.6), encoded by rum:CK1_31530 or rob:CK5_11120.
- 2-Hydroxyethyl-ThPP + Pyruvate <=> TPP + (2S)-2-hydroxy-2-methyl-3-oxobutanoate in the cytosol. (S)-2-Acetolactate pyruvate-lyase (carboxylating) (EC 2.2.1.6), encoded by rob:CK5_31310 or rob:CK5_01700 or rum:CK1_22030 or rob:CK5_05920 or rob:CK5_23580.
- 2-Oxobutyrate + 2-Hydroxyethyl-ThPP <=> 2-Aceto-2-hydroxybutanoate + TPP in the cytosol. (S)-2-Aceto-2-hydroxybutanoate pyruvate-lyase (carboxylating) (EC 2.2.1.6), encoded by rob:CK5_31310 or rob:CK5_01700 or rum:CK1_22030 or rob:CK5_05920 or rob:CK5_23580.
- Pyruvate + 2-Hydroxyethyl-ThPP <=> TPP + ALCTT in the cytosol. 2-Acetolactate pyruvate-lyase (carboxylating) (EC 2.2.1.6), encoded by rob:CK5_31310 or rob:CK5_01700 or rum:CK1_22030 or rob:CK5_05920 or rob:CK5_23580.
- ATP + D-Fructose <=> ADP + H+ + D-fructose-6-phosphate in the cytosol. Fructokinase (EC 2.7.1.1, 2.7.1.4), encoded by rob:CK5_23610 or blab:EYS05_09105.
- NAD + 4-(Phosphonooxy)-threonine => NADH + CO2 + 3-Amino-2-oxopropyl phosphate in the cytosol. 4-(phosphonooxy)threonine:NAD oxidoreductase (EC 1.1.1.262), encoded by rhj:HZY79_12550.
- D-Glucuronyl-N-acetyl-1,3-beta-D-galactosaminylproteoglycan + UDP-N-acetyl-D-galactosamine <=> N-Acetyl-beta-D-galactosaminyl-1,4-beta-D-glucuronyl-N-acetyl-1,3- beta-D-galactosaminylproteoglycan + UDP in the cytosol. Udp-N-Acetyl-D-Galactosamine:D-Glucuronyl-N-Acetyl-1,3-Beta-D-Galactosaminylproteoglycan Beta-1,4-N-Acetylgalactosaminyltransferase (EC 2.4.1.175), encoded by ifl:C1H71_08995 or this:HZT40_01820 or fbl:Fbal_0446 or pul:NT08PM_0488.
- 2 H+ + 2 Reducedferredoxin <=> 2 Oxidizedferredoxin + H2 in the cytosol. (FeFe)-hydrogenase (EC 1.12.7.2, 1.12.99.-), encoded by nth:Nther_0884 or dat:HRM2_26580.
- 7 H+ + Selenite + 6 Reducedferredoxin <=> 3 H2O + Selenide + 6 Oxidizedferredoxin in the cytosol. Hydrogen-sulfide:ferredoxin oxidoreductase (EC 1.8.7.1), encoded by grl:LPB144_07605 or hhl:Halha_2341 or nja:NSJP_1460.
- 3 H2O + 3 NADPH + Selenide <=> 3 NADP + 10 H+ + Selenite in the cytosol. Hydrogen selenide:NADP+ oxidoreductase (EC 1.8.1.2), no gene assigned.
- 2 Cytochrome c3+ + AMP + Selenite <=> 2 Cytochrome c2+ + Adenylylselenate in the cytosol. AMP,sulfite:(acceptor) oxidoreductase (EC 1.8.99.2), encoded by rob:CK5_24520 or blab:EYS05_06480.
- ATP + Adenylylselenate <=> 3'-Phosphoadenylylselenate + ADP + H+ in the cytosol. ATP:adenylylsulfate 3'-phosphotransferase (EC 2.7.1.25), encoded by azz:DEW08_13305 or apra:G3A50_16830 or brk:CWS35_01960 or rpe:RPE_1761 or pmob:HG718_01310.
- 12 Reduced-ferredoxins + 40 H2O + 40 ATP + N2 <=> 12 Oxidized-ferredoxins + 40 ADP + 40 Phosphate + 2 NH3 + 26 H+ + 3 H2 in the cytosol. rxn41598_c (EC 1.18.6.2), no gene assigned.
- 2-Propyn-1-al + H2O + NAD <=> Propynoate + NADH + 2 H+ in the cytosol. 2-Propyn-1-al:NAD+ oxidoreductase (EC 1.2.1.3), encoded by rum:CK1_37570.
- 3alpha,7alpha-Dihydroxy-5beta-cholestan-26-al + H2O + NAD <=> 3alpha,7alpha-Dihydroxy-5beta-cholestanate + NADH + 2 H+ in the cytosol. 3alpha,7alpha-Dihydroxy-5beta-cholestan-26-al:NAD+ oxidoreductase (EC 1.2.1.3), encoded by rum:CK1_37570.
- N-Acetyl-D-hexosamine + ATP <=> 2-acetamido-2-deoxy-1-O-phosphonato-alpha-D-glucopyranose + ADP + H+ in the cytosol. ATP:N-acetyl-D-hexosamine 1-phosphotransferase (EC 2.7.1.162), encoded by bbf:BBB_0978.
- ATP + N-Acetyl-beta-D-glucosamine <=> ADP + H+ + 2-acetamido-2-deoxy-1-O-phosphonato-alpha-D-glucopyranose in the cytosol. ATP:N-acetyl-D-glucosamine 1-phosphotransferase (EC 2.7.1.162), encoded by neo:CYG48_15155 or pmz:HMPREF0659_A5818.
- kdo2-lipid a + Undecaprenyl phosphate alpha-L-Ara4N <=> alpha-Kdo-(2->4)-alpha-Kdo-(2->6)-[4-P-L-Ara4N]-lipid A + (2Z,6Z,10Z,14Z,18Z,22Z,26Z,30Z,34E,38E)-3,7,11,15,19,23,27,31,35,39,43-undecamethyltetratetraconta-2,6,10,14,18,22,26,30,34,38,42-undecaen-1-yl phosphate in the cytosol. 4-amino-4-deoxy-alpha-L-arabinopyranosyl ditrans,octacis-undecaprenyl phosphate:KDO2-lipid A 4-amino-4-deoxy-alpha-L-arabinopyranosyltransferase (EC 2.4.2.43), encoded by cwe:CO701_06605.
- (2Z,6Z,10Z,14Z,18Z,22Z,26Z,30Z,34E,38E)-3,7,11,15,19,23,27,31,35,39,43-undecamethyltetratetraconta-2,6,10,14,18,22,26,30,34,38,42-undecaen-1-yl phosphate + UDP-glucose <=> alpha-D-Glucopyranosyl-diphospho-ditrans,octacis-undecaprenol + UMP in the cytosol. UDP-glucose:ditrans,octacis-undecaprenyl-phosphate glucose phosphotransferase (EC 2.7.8.31), encoded by nim:W01_08590 or agv:OJF2_64560 or haer:DU502_05705 or met:M446_4990 or bfs:BF9343_2695 or saci:Sinac_5390 or xtw:AB672_04655.
- Lipid IV(A) + Undecaprenyl phosphate alpha-L-Ara4N <=> Lipid IIA + (2Z,6Z,10Z,14Z,18Z,22Z,26Z,30Z,34E,38E)-3,7,11,15,19,23,27,31,35,39,43-undecamethyltetratetraconta-2,6,10,14,18,22,26,30,34,38,42-undecaen-1-yl phosphate in the cytosol. Undecaprenyl Phosphate-Alpha-L-Ara4N Transferase (EC 2.4.2.43), encoded by cwe:CO701_06605.
- kdo2-lipid iva + Undecaprenyl phosphate alpha-L-Ara4N <=> 4'-alpha-L-Ara4N-alpha-KDO-(2->4)-alpha-KDO-(2->6)-lipid IVA + (2Z,6Z,10Z,14Z,18Z,22Z,26Z,30Z,34E,38E)-3,7,11,15,19,23,27,31,35,39,43-undecamethyltetratetraconta-2,6,10,14,18,22,26,30,34,38,42-undecaen-1-yl phosphate in the cytosol. Undecaprenyl Phosphate-Alpha-L-Ara4N Transferase (EC 2.4.2.43), encoded by cwe:CO701_06605.
- Lipoamide + H+ + 3-Methyl-2-oxobutanoate => S-(2-Methylpropionyl)-dihydrolipoamide + CO2 in the cytosol. 3-Methyl-2-Oxobutanoate:Lipoamide Oxidoreductase(Decarboxylating And Acceptor-2-Methylpropanoylating) (EC 1.2.4.4), encoded by vbs:EGM51_15505.
- 2-Oxo-3-methylvalerate + H+ + Lipoamide <=> S-(2-Methylbutanoyl)-dihydrolipoamide + CO2 in the cytosol. 2-oxoisovalerate dehydrogenase, putative / 3-methyl-2-oxobutanoate dehydrogenase, putative / branched-chain alpha-keto acid dehydrogenase E1 alpha subunit, putative (EC 1.2.4.4), encoded by vbs:EGM51_15505.
- dTDPglucose <=> dTDP-galactose in the cytosol. dTDPglucose 4-epimerase (EC 5.1.3.2), encoded by rob:CK5_34680 or cle:Clole_1713.
- UDP-L-arabinofuranose <=> UDP-L-arabinose in the cytosol. Os03g0599800 protein (EC 5.4.99.30), encoded by rob:CK5_30280 or blab:EYS05_02365.
- H2O + 1,3-Bisphospho-D-glycerate => Phosphate + H+ + 3-Phosphoglycerate in the cytosol. Acylphosphatase (EC 3.6.1.7), encoded by sje:AAV35_006415 or rob:CK5_00270.
- Purine + Ribose 1-phosphate => Nebularine + Phosphate in the cytosol. Purine-Nucleoside:Phosphate Ribosyltransferase (EC 2.4.2.1), encoded by rob:CK5_02870.
- Glycodeoxycholate + H2O <=> Deoxycholate + Glycine in the cytosol. Glycodeoxycholate amidohydrolase (EC 3.5.1.24), encoded by cmiu:B1H56_09150.
- Taurodeoxycholate + H2O <=> Taurine + Deoxycholate in the cytosol. Taurodeoxycholate amidohydrolase (EC 3.5.1.24), encoded by cmiu:B1H56_09150.
- Aldoxime <=> R-CN + H2O in the cytosol. Acetaldehyde oxime hydro-lyase (EC 4.99.1.5), encoded by noh:G5V57_16060.
- H+ + 5 PRPP + 3 Quinolinate => 6 PPi + 13 CO + 3 Nicotinate ribonucleotide in the cytosol. Nicotinate Nucleotide Pyrophosphate Phosphoribosyltransferase Carboxylating, encoded by rob:CK5_33430.
- Corrinoid + Acetyl-CoA + 2 H+ <=> CO + Methylcorrinoid + CoA in the cytosol. acetyl-CoA:corrinoid protein O-acetyltransferase (EC 2.3.1.169), encoded by blab:EYS05_16725.
- strcoa + NADPH + O2 + 2 H+ <=> Octadecenoyl-CoA + 2 H2O + NADP in the cytosol. stearoyl-CoA desaturase (n-C18:0CoA -> n-C18:1CoA), no gene assigned.
- Octadecenoyl-CoA + H2O <=> CoA + 2 H+ + octadecenoate in the cytosol. fatty-acid-CoA thioesterase (octadecenoate), no gene assigned.
- octadecenoate + 8 H2O + ATP + 8 NAD + 9 CoA + 7 FAD <=> 8 NADH + PPi + AMP + 9 Acetyl-CoA + 9 H+ + 7 FADH2 in the cytosol. Fatty acid oxidation (octadecenoate), no gene assigned.
- L-2-Amino-4-(hydroxymethylphosphinyl)butanoate + Acetyl-CoA <=> N-Acetylphinothricin + CoA + H+ in the cytosol. acetyl-CoA:phosphinothricin N-acetyltransferase (EC 2.3.1.183), encoded by gho:AL542_16205.
- Acetyl-CoA + Carboxybiotin-carboxyl-carrier protein <=> Malonyl-CoA + Holo-[carboxylase] in the cytosol. Acetyl-Coa Carboxylase (Biotin-Dependent) (EC 6.4.1.2), encoded by lfr:LC40_0226.
- 15 NADPH + Acetyl-CoA + 22 H+ + 8 Malonyl-CoA <=> 7 H2O + 15 NADP + 9 CoA + 8 CO2 + octadecenoate in the cytosol. b-ketoacyl synthetase (n-C18:1), no gene assigned.
- H2CO3 + Holo-[carboxylase] + ATP <=> Carboxybiotin-carboxyl-carrier protein + ADP + Phosphate + H+ in the cytosol. biotin carboxylase (EC 6.3.4.14), encoded by rob:CK5_00770.
- 0.005 Mn2+ + 0.005 Ca2+ + 0.005 K+ + 0.005 BIOT + 0.005 PAN + 0.005 Pyridoxol + 0.005 Folate + 0.005 Nicotinamide + 0.005 ABEE + 0.005 Riboflavin + 0.005 Thiamin + 0.005 Co2+ + 0.005 Mg + 0.005 Na+ + 0.005 Fe2+ + 0.005 Cl- + 0.005 Acetyl-CoA + 0.0005 CoA + 0.0005 FAD + 0.005 NAD + 0.005 NADH + 0.005 NADP + 0.005 NADPH + 0.005 ATP + 0.005 ADP + 0.5 Phosphate + 0.005 PPi + 0.005 GTP + 0.005 GDP => Cofactor Pool in the cytosol. Cofactor Pool, no gene assigned.
- 7 NADH + PPi + AMP + 8 Acetyl-CoA + 8 H+ + 7 FADH2 => 7 H2O + ATP + 7 NAD + 8 CoA + 7 FAD + Palmitate in the cytosol. Fatty acid oxidation (n-C16:0), no gene assigned.
- 1,2-dihexadecanoyl-sn-glycerol 3-phosphate + H2O <=> 2-hexadecanoyl-sn-glycerol 3-phosphate + H+ + Palmitate in the cytosol. Phospholipase A1 (phosphatidate, n-C16:0) (periplasm) (EC 3.1.1.32), no gene assigned.
- H2O + 2-hexadecanoyl-sn-glycerol 3-phosphate <=> 2 H+ + Glycerol-3-phosphate + Palmitate in the cytosol. Lysophospholipase L2 (2-acylglycerophosphotidate, n-C16:0) (EC 3.1.1.5), no gene assigned.
- CDP-1,2-ditetradecanoylglycerol + Glycerol-3-phosphate <=> Phosphatidylglycerophosphate ditetradecanoyl + CMP in the cytosol. Phosphatidylglycerol synthase (n-C14:0) (EC 2.7.8.5), no gene assigned.
- 0.005 Phosphatidylglycerophosphate dihexadecanoyl + 0.005 Diglucosyl-1,2 dipalmitoylglycerol + 0.005 Monoglucosyl-1,2 dipalmitoylglycerol + 0.005 Phosphatidylglycerophosphate ditetradecanoyl + 0.005 Phosphatidylglycerol dioctadecanoyl + 0.005 Diglucosyl-1,2 dimyristoylglycerol + 0.005 Monoglucosyl-1,2 dimyristoylglycerol => Lipid in the cytosol. Lipid composition, no gene assigned.
- CDP-1,2-dihexadecanoylglycerol + Glycerol-3-phosphate <=> CMP + Phosphatidylglycerophosphate dihexadecanoyl in the cytosol. Phosphatidylglycerol synthase (n-C16:0) (EC 2.7.8.5), no gene assigned.
- H2O + 2-tetradecanoyl-sn-glycerol 3-phosphate <=> 2 H+ + Glycerol-3-phosphate + Myristic acid in the cytosol. Lysophospholipase L2 (2-acylglycerophosphotidate, n-C14:0) (EC 3.1.1.5), no gene assigned.
- H2O + 1,2-ditetradecanoyl-sn-glycerol 3-phosphate <=> 2-tetradecanoyl-sn-glycerol 3-phosphate + H+ + Myristic acid in the cytosol. Phospholipase A1 (phosphatidate, n-C14:0) (periplasm) (EC 3.1.1.32), no gene assigned.
- 6 NADH + PPi + AMP + 7 Acetyl-CoA + 7 H+ + 6 FADH2 => Myristic acid + 6 H2O + ATP + 6 NAD + 7 CoA + 6 FAD in the cytosol. Fatty acid oxidation (tetradecanoate), no gene assigned.
- 8 H2O + 8 NAD + NADPH + 8 O2 + 8 CoA + Octadecenoyl-CoA <=> 8 NADH + NADP + 9 Acetyl-CoA + 8 H2O2 + 8 H+ in the cytosol. Fatty acid oxidation (double bond on even num. carbon), peroxisomal, no gene assigned.
- 1,2-Diacyl-sn-glycerol ditetradecanoyl + ATP <=> ADP + 1,2-ditetradecanoyl-sn-glycerol 3-phosphate in the cytosol. diacylglycerol kinase (n-C14:0) (EC 2.7.1.107), no gene assigned.
- 1,2-ditetradecanoyl-sn-glycerol 3-phosphate + CTP <=> PPi + H+ + CDP-1,2-ditetradecanoylglycerol in the cytosol. CDP-diacylglycerol synthetase (n-C14:0) (EC 2.7.7.41), no gene assigned.
- 0.5 CTP + 0.5 UTP + 2 ATP + 0.5 GTP + H2O => RNA transcription + 2 ADP + 2 Phosphate + PPi in the cytosol. RNA transcription, no gene assigned.
- H+ + strcoa + 1-octadecanoyl-sn-glycerol 3-phosphate <=> CoA + 1,2-dioctadecanoyl-sn-glycerol 3-phosphate in the cytosol. stearoyl-1-acylglycerol-3-phosphate O-acyltransferase (EC 2.3.1.51), no gene assigned.
- cardiolipin tetraoctadecanoyl + H2O <=> 1,2-dioctadecanoyl-sn-glycerol 3-phosphate + Phosphatidylglycerol dioctadecanoyl in the cytosol. cardiolipin hydrolase (periplasm, n-C18:0), no gene assigned.
- 2 Phosphatidylglycerol dioctadecanoyl <=> cardiolipin tetraoctadecanoyl + Glycerol in the cytosol. cardiolipin synthase (periplasmic, n-C18:0), no gene assigned.
- UDP-glucose + 1,2-Diacyl-sn-glycerol ditetradecanoyl <=> UDP + Monoglucosyl-1,2 dimyristoylglycerol in the cytosol. myristoyl-UDP-glucosyltransferase (monoglucosyl), no gene assigned.
- Monoglucosyl-1,2 dimyristoylglycerol + UDP-glucose <=> Diglucosyl-1,2 dimyristoylglycerol + UDP in the cytosol. myristoyl-UDP-glucosyltransferase (diglucosyl), no gene assigned.
- 1,2-Diacyl-sn-glycerol dihexadecanoyl + ATP <=> ADP + 1,2-dihexadecanoyl-sn-glycerol 3-phosphate in the cytosol. diacylglycerol kinase (n-C16:0) (EC 2.7.1.107), no gene assigned.
- CTP + 1,2-dihexadecanoyl-sn-glycerol 3-phosphate <=> PPi + H+ + CDP-1,2-dihexadecanoylglycerol in the cytosol. CDP-diacylglycerol synthetase (n-C16:0) (EC 2.7.7.41), no gene assigned.
- UDP-glucose + 1,2-Diacyl-sn-glycerol dihexadecanoyl <=> UDP + Monoglucosyl-1,2 dipalmitoylglycerol in the cytosol. palmitoyl-UDP-glucosyltransferase (monoglucosyl), no gene assigned.
- UDP-glucose + Monoglucosyl-1,2 dipalmitoylglycerol <=> UDP + Diglucosyl-1,2 dipalmitoylglycerol in the cytosol. palmitoyl-UDP-glucosyltransferase (diglucosyl), no gene assigned.
- H2O [extracellular] + ATP [cytosol] + 2 K+ [extracellular] + 3 Na+ [extracellular] <=> ADP [cytosol] + Phosphate [cytosol] + H+ [cytosol] + 2 K+ [cytosol] + 3 Na+ [cytosol]. Sodium Pump (EC 3.6.3.9, 7.2.2.l), no gene assigned.
- dATP + 0.5 dCTP + TTP + 0.5 dGTP + 4 ATP + H2O => DNA replication + 4 ADP + 4 Phosphate + PPi in the cytosol. DNA replication, no gene assigned.

Genes: mev:Metev_1574, mhaz:BHR79_03895, kal:KALB_2852, ren:EF513_01335, mpy:Mpsy_1340, gba:J421_5886, six:BSY16_1521, ddf:DEFDS_0225, pdc:CDIF630_00650, mbu:Mbur_2108, cale:FDN13_13375, gct:GC56T3_2533, nmu:Nmul_A2693, gba:J421_2715, msd:MYSTI_04949, cpaf:C6V80_04745, sfu:Sfum_0719, tjr:TherJR_1765, kst:KSMBR1_1896, wsu:WS0344, mzi:HWN40_09105, dei:C4375_17490, ppsc:EHS13_20670, nam:NAMH_1049, pfla:Pflav_040780, dsa:Desal_0543, rbe:RBE_0973, paco:AACT_1468, nap:C3L23_05350, gsb:GSUB_10625, llu:AKJ09_09510, ddf:DEFDS_0973, afw:Anae109_2257, orm:HTY61_05640, caby:Cabys_1929, caby:Cabys_1654, rcc:RCA_01295, hyo:NNO_1164, syne:Syn6312_2165, ppsc:EHS13_33865, hoh:Hoch_2371, mgm:Mmc1_2943, rob:CK5_26350, rob:CK5_24460, tsh:Tsac_1655, blab:EYS05_07395, blab:EYS05_07390, blab:EYS05_07385, ruj:E5Z56_01315, rxy:Rxyl_1354, rob:CK5_31780, rob:CK5_11310, rob:CK5_19840, now:GBF35_11770, rob:CK5_07370, rob:CK5_16390, rob:CK5_19830, scg:SCI_1345, kzo:NCTC404_02059, pep:AQ505_07115, cth:Cthe_0605, rob:CK5_21090, acit:HPK19_19540, rob:CK5_28960, soi:I872_06310, pth:PTH_1011, blab:EYS05_13710, ssa:SSA_0257, rob:CK5_17810, bai:BAA_5501, roc:HF520_02550, emt:CPZ25_009740, cbf:CLI_3252, rob:CK5_00770, rob:CK5_21160, bpro:PMF13cell1_01634, taz:TREAZ_0999, aba:Acid345_4728, gho:AL542_16205, ldn:H9L06_03800, asg:FB03_06435, rob:CK5_15260, rob:CK5_23540, psf:PSE_3210, rob:CK5_24520, blab:EYS05_06480, lrs:PX52LOC_03356, rob:CK5_11300, alus:STSP2_02529, rob:CK5_36690, blab:EYS05_00955, rho:RHOM_03120, rob:CK5_29820, kst:KSMBR1_2007, dat:HRM2_10850, cfm:BJL90_16310, vei:Veis_0353, lagg:B0E33_10030, blab:EYS05_16725, stl:stu0293, tje:TJEJU_3584, dat:HRM2_16600, nth:Nther_0880, bcz:BCE33L3002, pcm:AY601_1670, rum:CK1_31530, rob:CK5_11120, rob:CK5_31310, rob:CK5_01700, rum:CK1_22030, rob:CK5_05920, rob:CK5_23580, rob:CK5_23610, blab:EYS05_09105, nim:W01_08590, agv:OJF2_64560, haer:DU502_05705, met:M446_4990, bfs:BF9343_2695, saci:Sinac_5390, xtw:AB672_04655, rhj:HZY79_12550, ifl:C1H71_08995, this:HZT40_01820, fbl:Fbal_0446, pul:NT08PM_0488, rob:CK5_24180, pfla:Pflav_073950, blab:EYS05_06510, rob:CK5_12490, rob:CK5_24170, azz:DEW08_13305, apra:G3A50_16830, brk:CWS35_01960, rpe:RPE_1761, pmob:HG718_01310, nth:Nther_0884, dat:HRM2_26580, rum:CK1_37570, bbf:BBB_0978, cwe:CO701_06605, vbs:EGM51_15505, grl:LPB144_07605, hhl:Halha_2341, nja:NSJP_1460, lacy:A4V08_16180, lfr:LC40_0226, rob:CK5_34680, cle:Clole_1713, rob:CK5_30280, blab:EYS05_02365, sje:AAV35_006415, rob:CK5_00270, rob:CK5_02870, neo:CYG48_15155, pmz:HMPREF0659_A5818, kna:B0W47_00965, cmiu:B1H56_09150, noh:G5V57_16060, rob:CK5_33430